Bile acid recycling in Homo sapiens
Subsystem of model_modified (SysBioChalmers/EnzymeConstrained_humanModels), a genome-scale metabolic model of Homo sapiens. It holds 8 reactions and 6 genes.

1. Steryl-Sulfatase, EC 3.1.6.2
   H2O + sulfoglycolithocholate -> glycolithocholate + H+ + sulfate  (cytosol)
   Genes: STS
   Evidence: PMID 1606923, 10049998

2. HMR_1848, EC 6.2.1.7
   AMP + choloyl-CoA + PPi <-> ATP + cholate + CoA  (endoplasmic reticulum)
   Genes: SLC27A5
   Evidence: PMID 10749848, 10884298, 438652

3. HMR_1853
   2 ATP [cytosol] + chenodiol [cytosol] + 2 H2O [cytosol] -> 2 ADP [cytosol] + chenodiol [extracellular] + 2 Pi [cytosol]
   Genes: ABCC2 or ABCC1
   Evidence: PMID 14716480, 15209530, 15297262

4. HMR_1868
   ATP [cytosol] + glycocholate [cytosol] + H2O [cytosol] -> ADP [cytosol] + glycocholate [extracellular] + Pi [cytosol]
   Genes: ABCC4 or SLC51A
   Evidence: PMID 12663868, 17404808, 11076396

5. HMR_1870
   ATP [cytosol] + H2O [cytosol] + taurocholate [cytosol] -> ADP [cytosol] + Pi [cytosol] + taurocholate [extracellular]
   Genes: ABCC4 or SLC51A
   Evidence: PMID 12663868, 17404808, 11076396

6. HMR_1872
   ATP [cytosol] + H2O [cytosol] + taurochenodeoxycholate [cytosol] -> ADP [cytosol] + Pi [cytosol] + taurochenodeoxycholate [extracellular]
   Genes: ABCC1 or ABCC4 or SLC51A
   Evidence: PMID 12663868, 17404808, 11076396

7. HMR_1874
   ATP [cytosol] + glycochenodeoxycholate [cytosol] + H2O [cytosol] -> ADP [cytosol] + glycochenodeoxycholate [extracellular] + Pi [cytosol]
   Genes: ABCC4 or SLC51A
   Evidence: PMID 12663868, 17404808, 11076396

8. HMR_1896
   ATP [cytosol] + bilirubin-bisglucuronoside [cytosol] + H2O [cytosol] -> ADP [cytosol] + bilirubin-bisglucuronoside [extracellular] + Pi [cytosol]
   Genes: ABCC2 or ABCC1
   Evidence: PMID 16983557, 16847695

Genes: STS, SLC27A5, ABCC2, ABCC1, ABCC4, SLC51A